One subsystem of Result_Y_pestis_iPC815 (ankueken/SCC), a genome-scale metabolic model of an organism or community that the file does not name: 54 reactions and 42 genes.

- ATP [cytosol] + Fe(III)dicitrate [periplasm] + H2O [cytosol] => 2 Citrate [cytosol] + Phosphate [cytosol] + ADP [cytosol] + Fe3+ [cytosol] + H+ [cytosol]. iron transport from ferric-dicitrate via ABC system (periplasm), encoded by (YPO3391 and YPO3390) and YPO3392.
- Sulfate [periplasm] + ATP [cytosol] + H2O [cytosol] => Phosphate [cytosol] + Sulfate [cytosol] + ADP [cytosol] + H+ [cytosol]. sulfate transport via ABC system (periplasm) (EC 3.6.3.25), encoded by (((YPO3012 and YPO3014) and YPO3013) or ((YPO1145 and YPO1146) and YPO1147)) or (((YPO3012 and YPO3014) and YPO3013) and YPO3015).
- tungstate [periplasm] + ATP [cytosol] + H2O [cytosol] => Phosphate [cytosol] + tungstate [cytosol] + ADP [cytosol] + H+ [cytosol]. tungstate transport via ABC system (periplasm) (EC 3.6.3.55), encoded by (YPO1145 and YPO1146) and YPO1147.
- Sodium [cytosol] + 2 H+ [periplasm] => Sodium [periplasm] + 2 H+ [cytosol]. sodium proton antiporter (H:NA is 2) (periplasm), encoded by YPO0470.
- sulfur dioxide [periplasm] <=> sulfur dioxide [cytosol]. SO2 transport via diffusion (periplasm), no gene assigned.
- ATP [cytosol] + Hg2+ [cytosol] + H2O [cytosol] => Phosphate [cytosol] + ADP [cytosol] + Hg2+ [periplasm] + H+ [cytosol]. Mercury (Hg+2) ABC transporter (periplasm), encoded by YPO3820.
- ferric 2;3-dihydroxybenzoylserine [periplasm] + ATP [cytosol] + H2O [cytosol] => ferric 2;3-dihydroxybenzoylserine [cytosol] + Phosphate [cytosol] + ADP [cytosol] + H+ [cytosol]. ferric 2;3-dihydroxybenzoylserine transport via ABC system (periplasm), no gene assigned.
- ATP [cytosol] + Cu2+ [cytosol] + H2O [cytosol] => Phosphate [cytosol] + ADP [cytosol] + Cu2+ [periplasm] + H+ [cytosol]. Copper (Cu+2) ABC transporter (periplasm) (EC 3.6.3, 3.6.3.4), encoded by YPO3820.
- Calcium [cytosol] + H+ [periplasm] => Calcium [periplasm] + H+ [cytosol]. calcium (Ca+2) transport out via proton antiport (periplasm), encoded by YPO1958.
- Calcium [cytosol] + Sodium [periplasm] <=> Calcium [periplasm] + Sodium [cytosol]. calcium / sodium antiporter (1:1), encoded by YPO3576.
- Cadmium [cytosol] + H+ [periplasm] => Cadmium [periplasm] + H+ [cytosol]. cadmium (Cd+2) transport out via proton antiport (periplasm), encoded by YPO1129.
- ATP [cytosol] + Thiosulfate [periplasm] + H2O [cytosol] => Phosphate [cytosol] + ADP [cytosol] + Thiosulfate [cytosol] + H+ [cytosol]. thiosulfate transport via ABC system (periplasm) (EC 3.6.3.25), encoded by ((YPO3012 and YPO3014) and YPO3013) or (((YPO3012 and YPO3014) and YPO3013) and YPO3015).
- Phosphate [periplasm] + H+ [periplasm] <=> Phosphate [cytosol] + H+ [cytosol]. phosphate reversible transport via symport (periplasm), encoded by YPO3967.
- ATP [cytosol] + magnesium [periplasm] + H2O [cytosol] => Phosphate [cytosol] + ADP [cytosol] + magnesium [cytosol] + H+ [cytosol]. Magnesium (Mg+2) ABC transporter (ubtake; periplasm) (EC 3.6.3.2), encoded by YPO1661.
- 2 Sodium [cytosol] + 3 H+ [periplasm] => 2 Sodium [periplasm] + 3 H+ [cytosol]. sodium proton antiporter (H:NA is 1.5) (periplasm), encoded by YPO2142.
- Phosphate [periplasm] + ATP [cytosol] + H2O [cytosol] => 2 Phosphate [cytosol] + ADP [cytosol] + H+ [cytosol]. phosphate transport via ABC system (uptake; periplasm) (EC 3.6.3.27), encoded by ((YPO4115 and YPO4114) and YPO4116) and YPO4117.
- O2 + Isethionic acid + Reduced FMN => Glycolaldehyde + Flavin mononucleotide + Sulfite + H2O + H+ in the cytosol. FMNH2-dependent monooxygenase (EC 1.14.14.5), encoded by YPO3625.
- Nitrite [periplasm] + H+ [periplasm] <=> Nitrite [cytosol] + H+ [cytosol]. nitrite transport in via proton symport; reversible (periplasm), encoded by YPO0159.
- O2 [periplasm] <=> O2 [cytosol]. o2 transport via diffusion (periplasm), no gene assigned.
- ethanesulfonate + O2 + Reduced FMN => Flavin mononucleotide + Sulfite + acetaldehyde + H2O + H+ in the cytosol. FMNH2-dependent monooxygenase (ethanesulfonate), encoded by YPO3625.
- O2 + butanesulfonate + Reduced FMN => Butanal + Flavin mononucleotide + Sulfite + H2O + H+ in the cytosol. FMNH2-dependent monooxygenase (butanesulfonate) (EC 1.14.14.5), encoded by YPO3625.
- O2 + methanesulfonate + Reduced FMN => Flavin mononucleotide + Sulfite + Formaldehyde + H2O + H+ in the cytosol. FMNH2-dependent monooxygenase (methanesulfonate) (EC 1.14.14.34, 1.14.14.5, 1.14.14.), encoded by YPO3625.
- O2 + sulfoacetate + Reduced FMN => Flavin mononucleotide + Glyoxylate + Sulfite + H2O + H+ in the cytosol. FMNH2-dependent monooxygenase (sulfoacetate), encoded by YPO3625.
- ATP [cytosol] + Molybdate [periplasm] + H2O [cytosol] => Phosphate [cytosol] + ADP [cytosol] + Molybdate [cytosol] + H+ [cytosol]. molybdate transport via ABC system (periplasm) (EC 3.6.3.29), encoded by (((YPO1145 and YPO1146) and YPO1147) or (((YPO3012 and YPO3014) and YPO3013) and YPO3015)) or ((YPO3012 and YPO3014) and YPO3013).
- Sodium [cytosol] + H+ [periplasm] => Sodium [periplasm] + H+ [cytosol]. sodium transport out via proton antiport (cytoplasm to periplasm), encoded by YPO4048 or YPO1958.
- ATP [cytosol] + Fe(III)hydroxamate [periplasm] + H2O [cytosol] => Phosphate [cytosol] + ADP [cytosol] + Fe(III)hydroxamate [cytosol] + H+ [cytosol]. ferric-dicitrate transport via ABC system (periplasm), no gene assigned.
- ATP [cytosol] + Cadmium [cytosol] + H2O [cytosol] => Phosphate [cytosol] + ADP [cytosol] + Cadmium [periplasm] + H+ [cytosol]. Cadmium (Cd+2) ABC transporter (periplasm) (EC 3.6.3.3, 3.6.3.46), encoded by YPO3820.
- Ferrichrome [periplasm] + ATP [cytosol] + H2O [cytosol] => Phosphate [cytosol] + Ferrichrome [cytosol] + ADP [cytosol] + H+ [cytosol]. ferrichrome transport via ABC system (periplasm) (EC 3.6.3.34), no gene assigned.
- ATP [cytosol] + Cu+ [cytosol] + H2O [cytosol] => Phosphate [cytosol] + ADP [cytosol] + Cu+ [periplasm] + H+ [cytosol]. Copper (Cu +1) ABC transporter (periplasm) (EC 3.6.3.54), encoded by YPO3820.
- magnesium [periplasm] => magnesium [cytosol]. magnesium (+2) transport in via diffusion, encoded by YPO3837.
- 2 Chloride [periplasm] + H+ [cytosol] => 2 Chloride [cytosol] + H+ [periplasm]. chloride transport out via proton antiport (2:1) (periplasm), encoded by YPO3388.
- Nitrous oxide [periplasm] <=> Nitrous oxide [cytosol]. nitrious oxide transport (diffusion), no gene assigned.
- Nitric oxide [periplasm] <=> Nitric oxide [cytosol]. NO transport (diffusion), no gene assigned.
- Mn2+ [cytosol] + H+ [periplasm] => Mn2+ [periplasm] + H+ [cytosol]. manganese (Mn+2) transport out via proton antiport (periplasm), encoded by YPO1129.
- Ammonium [periplasm] <=> Ammonium [cytosol]. ammonia reversible transport (periplasm), encoded by YPO3142.
- ATP [cytosol] + Fe-enterobactin [periplasm] + H2O [cytosol] => Phosphate [cytosol] + ADP [cytosol] + Fe-enterobactin [cytosol] + H+ [cytosol]. Fe-enterobactin transport via ABC system (periplasm) (EC 3.6.3.34), no gene assigned.
- aso4_c + 2 (reduced) Glutathione => arsenite + Oxidized glutathione + H2O in the cytosol. arsenate reductase (EC 1.20.4.1), encoded by YPO3070.
- Co2+ [periplasm] => Co2+ [cytosol]. cobalt transport in via permease (no H+), encoded by YPO3837.
- Co2+ [cytosol] + H+ [periplasm] => Co2+ [periplasm] + H+ [cytosol]. cobalt (Co+2) transport out via proton antiport (periplasm), encoded by YPO1129.
- Co2+ [cytosol] + ATP [cytosol] + H2O [cytosol] => Phosphate [cytosol] + Co2+ [periplasm] + ADP [cytosol] + H+ [cytosol]. Cobalt (Co+2) ABC transporter (periplasm), encoded by YPO3820.
- nickel [cytosol] + H+ [periplasm] => nickel [periplasm] + H+ [cytosol]. nickle (Ni+2) transport out via proton antiport (periplasm), encoded by YPO1129.
- ATP [cytosol] + nickel [periplasm] + H2O [cytosol] => Phosphate [cytosol] + ADP [cytosol] + nickel [cytosol] + H+ [cytosol]. nickel transport via ABC system (uptake; periplasm) (EC 3.6.3.24), encoded by YPO1661.
- ATP [cytosol] + nickel [cytosol] + H2O [cytosol] => Phosphate [cytosol] + ADP [cytosol] + nickel [periplasm] + H+ [cytosol]. Nickle (Ni+2) ABC transporter (periplasm) (EC 3.6.3.24), encoded by YPO3820.
- nickel [periplasm] => nickel [cytosol]. nickel (+2) transport in via permease (no H+), encoded by YPO3837.
- potassium [periplasm] + ATP [cytosol] + H2O [cytosol] => Phosphate [cytosol] + potassium [cytosol] + ADP [cytosol] + H+ [cytosol]. Potassium ABC transporter (periplasm) (EC 3.6.3.10, 3.6.3.12), encoded by (YPO2692 and YPO2691) and YPO2690.
- potassium [cytosol] + H+ [periplasm] => potassium [periplasm] + H+ [cytosol]. potassium transport out via proton antiport (periplasm), encoded by (YPO1958 or YPO4048) or YPO3094.
- potassium [periplasm] + H+ [periplasm] => potassium [cytosol] + H+ [cytosol]. potassium transport in via proton symport (periplasm), encoded by ((YPO2675 or YPO0239) or YPO0006) or (YPO0239 and YPO3762).
- Zinc [cytosol] + ATP [cytosol] + H2O [cytosol] => Phosphate [cytosol] + Zinc [periplasm] + ADP [cytosol] + H+ [cytosol]. Zinc (Zn+2) ABC transporter (periplasm) (EC 3.6.3.5), encoded by YPO3820.
- Zinc [periplasm] + ATP [cytosol] + H2O [cytosol] => Phosphate [cytosol] + Zinc [cytosol] + ADP [cytosol] + H+ [cytosol]. zinc (Zn+2) transport via ABC system (periplasm) (EC 3.6.3.5), encoded by (YPO2061 and YPO2059) and YPO2060.
- Zinc [cytosol] + H+ [periplasm] => Zinc [periplasm] + H+ [cytosol]. zinc (Zn+2) transport out via proton antiport (periplasm), encoded by YPO1129.
- Fe2+ [periplasm] + H+ [periplasm] => Fe2+ [cytosol] + H+ [cytosol]. iron (II) transport in via proton symport (periplasm), encoded by YPO2982.
- Fe2+ [cytosol] + H+ [periplasm] => Fe2+ [periplasm] + H+ [cytosol]. iron (Fe+2) transport out via proton antiport (periplasm), no gene assigned.
- ATP [cytosol] + Fe2+ [periplasm] + H2O [cytosol] => Phosphate [cytosol] + ADP [cytosol] + Fe2+ [cytosol] + H+ [cytosol]. iron (II) transport via ABC system (periplasm), encoded by YPO0132.
- Fe2+ [periplasm] => Fe2+ [cytosol]. iron (+2) transport in via permease (no H+), no gene assigned.

Genes: YPO3391, YPO3390, YPO3392, YPO3012, YPO3014, YPO3013, YPO1145, YPO1146, YPO1147, YPO3015, YPO3837, YPO0470, YPO1129, YPO3820, YPO2692, YPO2691, YPO2690, YPO1958, YPO3967, YPO3576, YPO1661, YPO2142, YPO4115, YPO4114, YPO4116, YPO4117, YPO2982, YPO0132, YPO3625, YPO0159, YPO4048, YPO3094, YPO3388, YPO2675, YPO0239, YPO0006, YPO3762, YPO3142, YPO3070, YPO2061, YPO2059, YPO2060

Subsystem: Inorganic Ion Transport and Metabolism